Phosphatidylethanolamine Biosynthesis PE(20:4(5Z,8Z,11Z,14Z)/18:3(6Z,9Z,12Z)) (PW168641)

Organism: Rattus norvegicus
Category: Metabolic
Propagated by homology from PW016429

Description
Phosphatidylethanolamines (PE) are a class of phospholipids that incorporate a phosphoric acid headgroup into a diacylglycerol backbone. They are the second most abundant phospholipid in eukaryotic cell membranes, and contrary to phosphatidylcholine, it is concentrated with phosphatidylserine in the cell membrane's inner leaflet. In Homo sapiens, there exist two phosphatidylethanolamine biosynthesis pathways. In the visualization, all enzymes that are dark green in colour are membrane-localized. The first pathway synthesizes phosphatidylethanolamine from ethanolamine via the Kennedy pathway. First, the cytosol-localized enzyme choline/ethanolamine kinase catalyzes the conversion of choline into phosphocholine. Second, choline-phosphate cytidylyltransferase, localized to the endoplasmic reticulum membrane, catalyzes the conversion of phosphocholine to CDP-choline. Last, choline/ethanolaminephosphotransferase catalyzes phosphatidylcholine biosynthesis from CDP-choline. It requires either magnesium or manganese ions as cofactors. Phosphatidylethanolamine is also synthesized from phosphatidylserine at the mitochondrial inner membrane by phosphatidylserine decarboxylase. Phosphatidylserine, itself, is synthesized using a base-exchange reaction with phosphatidylcholine. This reaction is catalyzed by phosphatidylserine synthase which is located in the endoplasmic reticulum membrane.

Proteins
Choline/ethanolamine kinase; Choline-phosphate cytidylyltransferase B; PhosphatidylSerine SYnthase; Choline/EthanolaminePhosphoTransferase

Genes in the diagram
Etnk2, Pcyt1b, Ptdss1, Pisd, Selenoi

Metabolites
Adenosine diphosphate; Adenosine triphosphate; Carbon dioxide; CDP-ethanolamine; Choline; Cytidine monophosphate; Cytidine triphosphate; DG(20:4(5Z,8Z,11Z,14Z)/18:3(6Z,9Z,12Z)/0:0); Ethanolamine; Hydrogen Ion; L-Serine; O-Phosphoethanolamine; PC(20:4(5Z,8Z,11Z,14Z)/18:3(6Z,9Z,12Z)); PE(20:4(5Z,8Z,11Z,14Z)/18:3(6Z,9Z,12Z)); Phosphatidylcholine; PS(20:4(5Z,8Z,11Z,14Z)/18:3(6Z,9Z,12Z)); Pyrophosphate

Reactions among these elements
1. Ethanolamine + Adenosine triphosphate => O-Phosphoethanolamine + Adenosine diphosphate + Hydrogen Ion; catalyst: Choline/ethanolamine kinase (Chka)
2. CDP-ethanolamine + DG(20:4(5Z,8Z,11Z,14Z)/18:3(6Z,9Z,12Z)/0:0) => Cytidine monophosphate + PE(20:4(5Z,8Z,11Z,14Z)/18:3(6Z,9Z,12Z)); catalyst: Choline/ethanolaminephosphotransferase
3. PC(20:4(5Z,8Z,11Z,14Z)/18:3(6Z,9Z,12Z)) + L-Serine => Choline + PS(20:4(5Z,8Z,11Z,14Z)/18:3(6Z,9Z,12Z)); catalyst: Phosphatidylserine synthase
4. PS(20:4(5Z,8Z,11Z,14Z)/18:3(6Z,9Z,12Z)) => PE(20:4(5Z,8Z,11Z,14Z)/18:3(6Z,9Z,12Z)) + Carbon dioxide; catalyst: Phosphatidylserine decarboxylase